# Metabolic pathways - Rickettsia amblyommatis Ac37 (part 1 of 3)
KEGG pathway rab01100
Organism: Rickettsia amblyommatis Ac37 (Prokaryotes > Bacteria > Alphaproteobacteria > Rickettsia)
Derived from the reference map by orthology, which does not show that the pathway is active here.
Class: Pathway map

## Fatty acid biosynthesis, elongation (module M00083, complete in this genome)
1. Acetyl-[acyl-carrier protein] + Malonyl-[acyl-carrier protein] <=> Acetoacetyl-[acp]. Acetyl-[acyl-carrier protein] + Malonyl-[acyl-carrier protein] <=> Acetoacetyl-[acp] + CO2 + Acyl-carrier protein (R04355, EC 2.3.1.179). Catalysed by 3-oxoacyl-[acyl-carrier-protein] synthase II: AL573_06830.
2. Acetoacetyl-[acp] <=> (3R)-3-Hydroxybutanoyl-[acyl-carrier protein]. (3R)-3-Hydroxybutanoyl-[acyl-carrier protein] + NADP+ <=> Acetoacetyl-[acp] + NADPH + H+ (R04533, EC 1.1.1.100). Catalysed by 3-oxoacyl-[acyl-carrier protein] reductase: AL573_06820.
3. (3R)-3-Hydroxybutanoyl-[acyl-carrier protein] <=> But-2-enoyl-[acyl-carrier protein]. (3R)-3-Hydroxybutanoyl-[acyl-carrier protein] <=> But-2-enoyl-[acyl-carrier protein] + H2O (R04428, EC 4.2.1.59). Catalysed by 3-hydroxyacyl-[acyl-carrier-protein] dehydratase: AL573_00510.
4. But-2-enoyl-[acyl-carrier protein] <=> Butyryl-[acp]. Butyryl-[acp] + NAD+ <=> But-2-enoyl-[acyl-carrier protein] + NADH + H+ (R04429, EC 1.3.1.9). Catalysed by enoyl-[acyl-carrier protein] reductase I: AL573_03085. Alternatively: Butyryl-[acp] + NADP+ <=> But-2-enoyl-[acyl-carrier protein] + NADPH + H+ (R04430, EC 1.3.1.10). Catalysed by enoyl-[acyl-carrier protein] reductase I: AL573_03085.
5. Butyryl-[acp] + Malonyl-[acyl-carrier protein] <=> 3-Oxohexanoyl-[acp]. Butyryl-[acp] + Malonyl-[acyl-carrier protein] <=> 3-Oxohexanoyl-[acp] + CO2 + Acyl-carrier protein (R04952, EC 2.3.1.179). Catalysed by 3-oxoacyl-[acyl-carrier-protein] synthase II: AL573_06830.
6. 3-Oxohexanoyl-[acp] <=> (3R)-3-Hydroxyhexanoyl-[acyl-carrier protein]. (3R)-3-Hydroxyhexanoyl-[acyl-carrier protein] + NADP+ <=> 3-Oxohexanoyl-[acp] + NADPH + H+ (R04953, EC 1.1.1.100). Catalysed by 3-oxoacyl-[acyl-carrier protein] reductase: AL573_06820.
7. (3R)-3-Hydroxyhexanoyl-[acyl-carrier protein] <=> trans-Hex-2-enoyl-[acp]. (3R)-3-Hydroxyhexanoyl-[acyl-carrier protein] <=> trans-Hex-2-enoyl-[acp] + H2O (R04954, EC 4.2.1.59). Catalysed by 3-hydroxyacyl-[acyl-carrier-protein] dehydratase: AL573_00510.
8. trans-Hex-2-enoyl-[acp] <=> Hexanoyl-[acp]. Hexanoyl-[acp] + NAD+ <=> trans-Hex-2-enoyl-[acp] + NADH + H+ (R04955, EC 1.3.1.9). Catalysed by enoyl-[acyl-carrier protein] reductase I: AL573_03085. Alternatively: Hexanoyl-[acp] + NADP+ <=> trans-Hex-2-enoyl-[acp] + NADPH + H+ (R04956, EC 1.3.1.10). Catalysed by enoyl-[acyl-carrier protein] reductase I: AL573_03085.
9. Hexanoyl-[acp] + Malonyl-[acyl-carrier protein] <=> 3-Oxooctanoyl-[acp]. Hexanoyl-[acp] + Malonyl-[acyl-carrier protein] <=> 3-Oxooctanoyl-[acp] + CO2 + Acyl-carrier protein (R04957, EC 2.3.1.179). Catalysed by 3-oxoacyl-[acyl-carrier-protein] synthase II: AL573_06830.
10. 3-Oxooctanoyl-[acp] <=> (3R)-3-Hydroxyoctanoyl-[acyl-carrier protein]. (3R)-3-Hydroxyoctanoyl-[acyl-carrier protein] + NADP+ <=> 3-Oxooctanoyl-[acp] + NADPH + H+ (R04536, EC 1.1.1.100). Catalysed by 3-oxoacyl-[acyl-carrier protein] reductase: AL573_06820.
11. (3R)-3-Hydroxyoctanoyl-[acyl-carrier protein] <=> trans-Oct-2-enoyl-[acp]. (3R)-3-Hydroxyoctanoyl-[acyl-carrier protein] <=> trans-Oct-2-enoyl-[acp] + H2O (R04537, EC 4.2.1.59). Catalysed by 3-hydroxyacyl-[acyl-carrier-protein] dehydratase: AL573_00510.
12. trans-Oct-2-enoyl-[acp] <=> Octanoyl-[acp]. Octanoyl-[acp] + NAD+ <=> trans-Oct-2-enoyl-[acp] + NADH + H+ (R04958, EC 1.3.1.9). Catalysed by enoyl-[acyl-carrier protein] reductase I: AL573_03085. Alternatively: Octanoyl-[acp] + NADP+ <=> trans-Oct-2-enoyl-[acp] + NADPH + H+ (R04959, EC 1.3.1.10). Catalysed by enoyl-[acyl-carrier protein] reductase I: AL573_03085.
13. Octanoyl-[acp] + Malonyl-[acyl-carrier protein] <=> 3-Oxodecanoyl-[acp]. Octanoyl-[acp] + Malonyl-[acyl-carrier protein] <=> 3-Oxodecanoyl-[acp] + CO2 + Acyl-carrier protein (R04960, EC 2.3.1.179). Catalysed by 3-oxoacyl-[acyl-carrier-protein] synthase II: AL573_06830.
14. 3-Oxodecanoyl-[acp] <=> (3R)-3-Hydroxydecanoyl-[acyl-carrier protein]. (3R)-3-Hydroxydecanoyl-[acyl-carrier protein] + NADP+ <=> 3-Oxodecanoyl-[acp] + NADPH (R04534, EC 1.1.1.100). Catalysed by 3-oxoacyl-[acyl-carrier protein] reductase: AL573_06820.
15. (3R)-3-Hydroxydecanoyl-[acyl-carrier protein] <=> trans-Dec-2-enoyl-[acp]. (3R)-3-Hydroxydecanoyl-[acyl-carrier protein] <=> trans-Dec-2-enoyl-[acp] + H2O (R04535, EC 4.2.1.59). Catalysed by 3-hydroxyacyl-[acyl-carrier-protein] dehydratase: AL573_00510.
16. trans-Dec-2-enoyl-[acp] <=> Decanoyl-[acp]. Decanoyl-[acp] + NAD+ <=> trans-Dec-2-enoyl-[acp] + NADH + H+ (R04961, EC 1.3.1.9). Catalysed by enoyl-[acyl-carrier protein] reductase I: AL573_03085. Alternatively: Decanoyl-[acp] + NADP+ <=> trans-Dec-2-enoyl-[acp] + NADPH + H+ (R04962, EC 1.3.1.10). Catalysed by enoyl-[acyl-carrier protein] reductase I: AL573_03085.
17. Decanoyl-[acp] + Malonyl-[acyl-carrier protein] <=> 3-Oxododecanoyl-[acp]. Decanoyl-[acp] + Malonyl-[acyl-carrier protein] <=> 3-Oxododecanoyl-[acp] + CO2 + Acyl-carrier protein (R04963, EC 2.3.1.179). Catalysed by 3-oxoacyl-[acyl-carrier-protein] synthase II: AL573_06830.
18. 3-Oxododecanoyl-[acp] <=> (3R)-3-Hydroxydodecanoyl-[acyl-carrier protein]. (3R)-3-Hydroxydodecanoyl-[acyl-carrier protein] + NADP+ <=> 3-Oxododecanoyl-[acp] + NADPH + H+ (R04964, EC 1.1.1.100). Catalysed by 3-oxoacyl-[acyl-carrier protein] reductase: AL573_06820.
19. (3R)-3-Hydroxydodecanoyl-[acyl-carrier protein] <=> trans-Dodec-2-enoyl-[acp]. (3R)-3-Hydroxydodecanoyl-[acyl-carrier protein] <=> trans-Dodec-2-enoyl-[acp] + H2O (R04965, EC 4.2.1.59). Catalysed by 3-hydroxyacyl-[acyl-carrier-protein] dehydratase: AL573_00510.
20. trans-Dodec-2-enoyl-[acp] <=> Dodecanoyl-[acyl-carrier protein]. Dodecanoyl-[acyl-carrier protein] + NAD+ <=> trans-Dodec-2-enoyl-[acp] + NADH + H+ (R04724, EC 1.3.1.9). Catalysed by enoyl-[acyl-carrier protein] reductase I: AL573_03085. Alternatively: Dodecanoyl-[acyl-carrier protein] + NADP+ <=> trans-Dodec-2-enoyl-[acp] + NADPH + H+ (R04725, EC 1.3.1.10). Catalysed by enoyl-[acyl-carrier protein] reductase I: AL573_03085.
21. Dodecanoyl-[acyl-carrier protein] + Malonyl-[acyl-carrier protein] <=> 3-Oxotetradecanoyl-[acp]. Dodecanoyl-[acyl-carrier protein] + Malonyl-[acyl-carrier protein] <=> 3-Oxotetradecanoyl-[acp] + CO2 + Acyl-carrier protein (R04726, EC 2.3.1.179). Catalysed by 3-oxoacyl-[acyl-carrier-protein] synthase II: AL573_06830.
22. 3-Oxotetradecanoyl-[acp] <=> (3R)-3-Hydroxytetradecanoyl-[acyl-carrier protein]. (3R)-3-Hydroxytetradecanoyl-[acyl-carrier protein] + NADP+ <=> 3-Oxotetradecanoyl-[acp] + NADPH + H+ (R04566, EC 1.1.1.100). Catalysed by 3-oxoacyl-[acyl-carrier protein] reductase: AL573_06820.
23. (3R)-3-Hydroxytetradecanoyl-[acyl-carrier protein] <=> trans-Tetradec-2-enoyl-[acp]. (3R)-3-Hydroxytetradecanoyl-[acyl-carrier protein] <=> trans-Tetradec-2-enoyl-[acp] + H2O (R04568, EC 4.2.1.59). Catalysed by 3-hydroxyacyl-[acyl-carrier-protein] dehydratase: AL573_00510.
24. trans-Tetradec-2-enoyl-[acp] <=> Tetradecanoyl-[acp]. Tetradecanoyl-[acp] + NAD+ <=> trans-Tetradec-2-enoyl-[acp] + NADH + H+ (R04966, EC 1.3.1.9). Catalysed by enoyl-[acyl-carrier protein] reductase I: AL573_03085. Alternatively: Tetradecanoyl-[acp] + NADP+ <=> trans-Tetradec-2-enoyl-[acp] + NADPH + H+ (R04967, EC 1.3.1.10). Catalysed by enoyl-[acyl-carrier protein] reductase I: AL573_03085.
25. Tetradecanoyl-[acp] + Malonyl-[acyl-carrier protein] <=> 3-Oxohexadecanoyl-[acp]. Tetradecanoyl-[acp] + Malonyl-[acyl-carrier protein] <=> 3-Oxohexadecanoyl-[acp] + CO2 + Acyl-carrier protein (R04968, EC 2.3.1.179). Catalysed by 3-oxoacyl-[acyl-carrier-protein] synthase II: AL573_06830.
26. 3-Oxohexadecanoyl-[acp] <=> (3R)-3-Hydroxypalmitoyl-[acyl-carrier protein]. (3R)-3-Hydroxypalmitoyl-[acyl-carrier protein] + NADP+ <=> 3-Oxohexadecanoyl-[acp] + NADPH + H+ (R04543, EC 1.1.1.100). Catalysed by 3-oxoacyl-[acyl-carrier protein] reductase: AL573_06820.
27. (3R)-3-Hydroxypalmitoyl-[acyl-carrier protein] <=> trans-Hexadec-2-enoyl-[acp]. (3R)-3-Hydroxypalmitoyl-[acyl-carrier protein] <=> trans-Hexadec-2-enoyl-[acp] + H2O (R04544, EC 4.2.1.59). Catalysed by 3-hydroxyacyl-[acyl-carrier-protein] dehydratase: AL573_00510.
28. trans-Hexadec-2-enoyl-[acp] <=> Hexadecanoyl-[acp]. Hexadecanoyl-[acp] + NAD+ <=> trans-Hexadec-2-enoyl-[acp] + NADH + H+ (R04969, EC 1.3.1.9). Catalysed by enoyl-[acyl-carrier protein] reductase I: AL573_03085. Alternatively: Hexadecanoyl-[acp] + NADP+ <=> trans-Hexadec-2-enoyl-[acp] + NADPH + H+ (R04970, EC 1.3.1.10). Catalysed by enoyl-[acyl-carrier protein] reductase I: AL573_03085.

## Citrate cycle (TCA cycle, Krebs cycle) (module M00009, complete in this genome)
1. Acetyl-CoA + Oxaloacetate <=> Citrate. Citrate + CoA <=> Acetyl-CoA + H2O + Oxaloacetate (R00351, EC 2.3.3.1). Catalysed by citrate synthase: gltA (AL573_00115).
2. Citrate <=> Isocitrate. Citrate <=> cis-Aconitate + H2O (R01325, EC 4.2.1.3). Catalysed by aconitate hydratase: AL573_07060. Then: Isocitrate <=> cis-Aconitate + H2O (R01900, EC 4.2.1.3). Catalysed by aconitate hydratase: AL573_07060. Alternatively: Citrate <=> Isocitrate (R01324, EC 4.2.1.3). Catalysed by aconitate hydratase: AL573_07060.
3. Isocitrate <=> 2-Oxoglutarate. Isocitrate + NADP+ <=> Oxalosuccinate + NADPH + H+ (R01899, EC 1.1.1.42). Catalysed by isocitrate dehydrogenase: AL573_02290. Then: Oxalosuccinate <=> 2-Oxoglutarate + CO2 (R00268, EC 1.1.1.42). Catalysed by isocitrate dehydrogenase: AL573_02290. Alternatively: Isocitrate + NADP+ <=> 2-Oxoglutarate + CO2 + NADPH + H+ (R00267, EC 1.1.1.42). Catalysed by isocitrate dehydrogenase: AL573_02290.
4. 2-Oxoglutarate + Enzyme N6-(lipoyl)lysine => [Dihydrolipoyllysine-residue succinyltransferase] S-succinyldihydrolipoyllysine. 2-Oxoglutarate + Thiamin diphosphate <=> 3-Carboxy-1-hydroxypropyl-ThPP + CO2 (R00621, EC 1.2.4.2). Catalysed by 2-oxoglutarate dehydrogenase E1 component: sucA (AL573_01695). Then: 3-Carboxy-1-hydroxypropyl-ThPP + Enzyme N6-(lipoyl)lysine <=> [Dihydrolipoyllysine-residue succinyltransferase] S-succinyldihydrolipoyllysine + Thiamin diphosphate (R03316, EC 1.2.4.2). Catalysed by 2-oxoglutarate dehydrogenase E1 component: sucA. Alternatively: 2-Oxoglutarate + Enzyme N6-(lipoyl)lysine <=> [Dihydrolipoyllysine-residue succinyltransferase] S-succinyldihydrolipoyllysine + CO2 (R01700, EC 1.2.4.2). Catalysed by 2-oxoglutarate dehydrogenase E1 component: sucA.
5. [Dihydrolipoyllysine-residue succinyltransferase] S-succinyldihydrolipoyllysine => Succinyl-CoA + Enzyme N6-(dihydrolipoyl)lysine. Succinyl-CoA + Enzyme N6-(dihydrolipoyl)lysine <=> CoA + [Dihydrolipoyllysine-residue succinyltransferase] S-succinyldihydrolipoyllysine (R02570, EC 2.3.1.61). Catalysed by 2-oxoglutarate dehydrogenase E2 component (dihydrolipoamide succinyltransferase): AL573_01690.
6. Enzyme N6-(dihydrolipoyl)lysine <=> Enzyme N6-(lipoyl)lysine. Enzyme N6-(dihydrolipoyl)lysine + NAD+ <=> Enzyme N6-(lipoyl)lysine + NADH + H+ (R07618, EC 1.8.1.4). Catalysed by dihydrolipoyl dehydrogenase: AL573_04980, AL573_07090.
7. Succinyl-CoA <=> Succinate. ATP + Succinate + CoA <=> ADP + Orthophosphate + Succinyl-CoA (R00405, EC 6.2.1.5). Catalysed by succinyl-CoA synthetase alpha subunit: AL573_03575; succinyl-CoA synthetase beta subunit: sucC (AL573_03580).
8. Succinate <=> Fumarate. Quinone + Succinate <=> Hydroquinone + Fumarate (R02164, EC 1.3.5.1). Catalysed by succinate dehydrogenase flavoprotein subunit: AL573_01350; succinate dehydrogenase iron-sulfur subunit: AL573_00860; succinate dehydrogenase cytochrome b subunit: AL573_01340; succinate dehydrogenase membrane anchor subunit: AL573_01345.
9. Fumarate <=> (S)-Malate. (S)-Malate <=> Fumarate + H2O (R01082, EC 4.2.1.2). Catalysed by fumarate hydratase, class II: AL573_06025.
10. (S)-Malate <=> Oxaloacetate. (S)-Malate + NAD+ <=> Oxaloacetate + NADH + H+ (R00342, EC 1.1.1.37). Catalysed by malate dehydrogenase: AL573_03215.

## Deoxyribonucleotide biosynthesis, ADP/GDP/CDP/UDP => dATP/dGTP/dCTP/dUTP (module M00053, complete in this genome)
1. ADP <=> dADP. dADP + Thioredoxin disulfide + H2O <=> Thioredoxin + ADP (R02017, EC 1.17.4.1). Catalysed by ribonucleoside-diphosphate reductase alpha chain: AL573_03825; ribonucleoside-diphosphate reductase beta chain: AL573_03840.
2. dADP <=> dATP. ATP + dADP <=> ADP + dATP (R01137, EC 2.7.4.6). Catalysed by nucleoside-diphosphate kinase: ndk (AL573_00925).
3. New starting compound: GDP <=> dGDP. dGDP + Thioredoxin disulfide + H2O <=> GDP + Thioredoxin (R02019, EC 1.17.4.1). Catalysed by ribonucleoside-diphosphate reductase alpha chain: AL573_03825; ribonucleoside-diphosphate reductase beta chain: AL573_03840.
4. dGDP <=> dGTP. ATP + dGDP <=> ADP + dGTP (R01857, EC 2.7.4.6). Catalysed by nucleoside-diphosphate kinase: ndk.
5. New starting compound: CDP <=> dCDP. dCDP + Thioredoxin disulfide + H2O <=> Thioredoxin + CDP (R02024, EC 1.17.4.1). Catalysed by ribonucleoside-diphosphate reductase alpha chain: AL573_03825; ribonucleoside-diphosphate reductase beta chain: AL573_03840.
6. dCDP <=> dCTP. ATP + dCDP <=> ADP + dCTP (R02326, EC 2.7.4.6). Catalysed by nucleoside-diphosphate kinase: ndk.
7. New starting compound: UDP <=> dUDP. dUDP + Thioredoxin disulfide + H2O <=> Thioredoxin + UDP (R02018, EC 1.17.4.1). Catalysed by ribonucleoside-diphosphate reductase alpha chain: AL573_03825; ribonucleoside-diphosphate reductase beta chain: AL573_03840.
8. dUDP <=> dUTP. ATP + dUDP <=> ADP + dUTP (R02331, EC 2.7.4.6). Catalysed by nucleoside-diphosphate kinase: ndk.

## PreQ1 biosynthesis, GTP => 7-Aminomethyl-7-deazaguanine (module M00988, complete in this genome)
1. GTP <=> Formamidopyrimidine nucleoside triphosphate. GTP + H2O <=> Formamidopyrimidine nucleoside triphosphate (R00428, EC 3.5.4.16). Catalysed by GTP cyclohydrolase IA: AL573_03265.
2. Formamidopyrimidine nucleoside triphosphate <=> 2,5-Diaminopyrimidine nucleoside triphosphate. Formamidopyrimidine nucleoside triphosphate + H2O <=> 2,5-Diaminopyrimidine nucleoside triphosphate + Formate (R05046, EC 3.5.4.16). Catalysed by GTP cyclohydrolase IA: AL573_03265.
3. 2,5-Diaminopyrimidine nucleoside triphosphate <=> 2,5-Diamino-6-(5'-triphosphoryl-3',4'-trihydroxy-2'-oxopentyl)-amino-4-oxopyrimidine (R05048, EC 3.5.4.16). Catalysed by GTP cyclohydrolase IA: AL573_03265.
4. 2,5-Diamino-6-(5'-triphosphoryl-3',4'-trihydroxy-2'-oxopentyl)-amino-4-oxopyrimidine <=> 7,8-Dihydroneopterin 3'-triphosphate. 7,8-Dihydroneopterin 3'-triphosphate + H2O <=> 2,5-Diamino-6-(5'-triphosphoryl-3',4'-trihydroxy-2'-oxopentyl)-amino-4-oxopyrimidine (R04639, EC 3.5.4.16). Catalysed by GTP cyclohydrolase IA: AL573_03265.
5. 7,8-Dihydroneopterin 3'-triphosphate <=> 6-Carboxy-5,6,7,8-tetrahydropterin. 7,8-Dihydroneopterin 3'-triphosphate + H2O <=> 6-Carboxy-5,6,7,8-tetrahydropterin + Acetaldehyde + Triphosphate (R09959, EC 4.1.2.50). Catalysed by 6-pyruvoyltetrahydropterin/6-carboxytetrahydropterin synthase: AL573_01685.
6. 6-Carboxy-5,6,7,8-tetrahydropterin <=> 7-Carboxy-7-carbaguanine. 6-Carboxy-5,6,7,8-tetrahydropterin <=> 7-Carboxy-7-carbaguanine + Ammonia (R10002, EC 4.3.99.3). Catalysed by 7-carboxy-7-deazaguanine synthase: AL573_05620.
7. 7-Carboxy-7-carbaguanine <=> 7-Cyano-7-carbaguanine. 2 ATP + Ammonia + 7-Carboxy-7-carbaguanine <=> 2 AMP + 2 Diphosphate + 7-Cyano-7-carbaguanine (R09978, EC 6.3.4.20). Catalysed by 7-cyano-7-deazaguanine synthase: AL573_06305.
8. 7-Cyano-7-carbaguanine <=> 7-Aminomethyl-7-carbaguanine. 7-Aminomethyl-7-carbaguanine + 2 NADP+ <=> 7-Cyano-7-carbaguanine + 2 NADPH + 2 H+ (R07605, EC 1.7.1.13). Catalysed by 7-cyano-7-deazaguanine reductase: AL573_01225.

## Pyrimidine deoxyribonucleotide biosynthesis, UDP => dTTP (module M00938, complete in this genome)
1. UDP <=> dUDP. Reaction R02018 (AL573_03825, AL573_03840), as in step 7 of module M00053.
2. dUDP <=> dUTP. Reaction R02331 (ndk), as in step 8 of module M00053.
3. dUTP <=> dUMP. dUTP + H2O <=> dUMP + Diphosphate (R02100, EC 3.6.1.23). Catalysed by dUTP diphosphatase: AL573_03365.
4. dUMP <=> dTMP. 5,10-Methylenetetrahydrofolate + dUMP + NADPH + H+ <=> Tetrahydrofolate + dTMP + NADP+ (R06613, EC 2.1.1.148). Catalysed by thymidylate synthase (FAD): AL573_02625.
5. dTMP <=> dTDP. ATP + dTMP <=> ADP + dTDP (R02094, EC 2.7.4.9). Catalysed by dTMP kinase: AL573_06210.
6. dTDP <=> dTTP. ATP + dTDP <=> ADP + dTTP (R02093, EC 2.7.4.6). Catalysed by nucleoside-diphosphate kinase: ndk.

## Lipoic acid biosynthesis, plants and bacteria, octanoyl-ACP => dihydrolipoyl-E2/H (module M00881, complete in this genome)
1. Octanoyl-[acp] <=> [Lipoyl-carrier protein E2]-N6-octanoyl-L-lysine. Octanoyl-[acp] + Lipoyl-carrier protein E2 <=> [Lipoyl-carrier protein E2]-N6-octanoyl-L-lysine + Acyl-carrier protein (R12427, EC 2.3.1.181). Catalysed by lipoyl(octanoyl) transferase: AL573_00375.
2. [Lipoyl-carrier protein E2]-N6-octanoyl-L-lysine <=> Enzyme N6-(dihydrolipoyl)lysine. [Lipoyl-carrier protein E2]-N6-octanoyl-L-lysine + [Fe-S] cluster scaffold protein carrying a [4Fe-4S]2+ cluster + 2 S-Adenosyl-L-methionine + 2 Reduced [2Fe-2S] ferredoxin + 8 H+ <=> Enzyme N6-(dihydrolipoyl)lysine + [Fe-S] cluster scaffold protein + 2 Hydrogen sulfide + 4 Fe2+ + 2 L-Methionine + 2 5'-Deoxyadenosine + 2 Oxidized [2Fe-2S] ferredoxin (R12423, EC 2.8.1.8). Catalysed by lipoyl synthase: AL573_06635.
3. From the substrate of step 1: Octanoyl-[acp] <=> [Glycine cleavage system H]-N6-octanoyl-L-lysine. Octanoyl-[acp] + Glycine cleavage system H <=> [Glycine cleavage system H]-N6-octanoyl-L-lysine + Acyl-carrier protein (R12428, EC 2.3.1.181). Catalysed by lipoyl(octanoyl) transferase: AL573_00375.
4. [Glycine cleavage system H]-N6-octanoyl-L-lysine <=> Dihydrolipoylprotein. [Glycine cleavage system H]-N6-octanoyl-L-lysine + [Fe-S] cluster scaffold protein carrying a [4Fe-4S]2+ cluster + 2 S-Adenosyl-L-methionine + 2 Reduced [2Fe-2S] ferredoxin + 8 H+ <=> Dihydrolipoylprotein + [Fe-S] cluster scaffold protein + 2 Hydrogen sulfide + 4 Fe2+ + 2 L-Methionine + 2 5'-Deoxyadenosine + 2 Oxidized [2Fe-2S] ferredoxin (R12424, EC 2.8.1.8). Catalysed by lipoyl synthase: AL573_06635.

## Phosphatidylethanolamine (PE) biosynthesis, PA => PS => PE (module M00093, complete in this genome)
1. Phosphatidate <=> CDP-diacylglycerol. CTP + Phosphatidate <=> Diphosphate + CDP-diacylglycerol (R01799, EC 2.7.7.41). Catalysed by phosphatidate cytidylyltransferase: AL573_03535.
2. CDP-diacylglycerol <=> Phosphatidylserine. CDP-diacylglycerol + L-Serine <=> CMP + Phosphatidylserine (R01800, EC 2.7.8.8). Catalysed by CDP-diacylglycerol---serine O-phosphatidyltransferase: AL573_02155.
3. Phosphatidylserine <=> Phosphatidylethanolamine. Phosphatidylserine <=> Phosphatidylethanolamine + CO2 (R02055, EC 4.1.1.65). Catalysed by phosphatidylserine decarboxylase: AL573_02150.

## CAM (Crassulacean acid metabolism), light (module M00169, complete in this genome)
1. (S)-Malate <=> Pyruvate + CO2. (S)-Malate + NADP+ <=> Pyruvate + CO2 + NADPH + H+ (R00216, EC 1.1.1.40). Catalysed by malate dehydrogenase (oxaloacetate-decarboxylating)(NADP+): AL573_03165.
2. Pyruvate <=> Phosphoenolpyruvate. ATP + Pyruvate + Orthophosphate <=> AMP + Phosphoenolpyruvate + Diphosphate (R00206, EC 2.7.9.1). Catalysed by pyruvate, orthophosphate dikinase: AL573_03965.

## KDO2-lipid A biosynthesis, Raetz pathway, LpxL-LpxM type (module M00060, partly present)
1. UDP-N-acetyl-alpha-D-glucosamine <=> UDP-3-O-(3-hydroxytetradecanoyl)-N-acetylglucosamine. (3R)-3-Hydroxytetradecanoyl-[acyl-carrier protein] + UDP-N-acetyl-alpha-D-glucosamine <=> Acyl-carrier protein + UDP-3-O-(3-hydroxytetradecanoyl)-N-acetylglucosamine (R04567, EC 2.3.1.129). Catalysed by UDP-N-acetylglucosamine acyltransferase: AL573_00505.
2. UDP-3-O-(3-hydroxytetradecanoyl)-N-acetylglucosamine <=> UDP-3-O-(3-hydroxytetradecanoyl)-D-glucosamine. UDP-3-O-(3-hydroxytetradecanoyl)-N-acetylglucosamine + H2O <=> UDP-3-O-(3-hydroxytetradecanoyl)-D-glucosamine + Acetate (R04587, EC 3.5.1.108). Catalysed by UDP-3-O-[3-hydroxymyristoyl] N-acetylglucosamine deacetylase: AL573_02230.
3. UDP-3-O-(3-hydroxytetradecanoyl)-D-glucosamine <=> UDP-2,3-bis(3-hydroxytetradecanoyl)glucosamine. UDP-3-O-(3-hydroxytetradecanoyl)-D-glucosamine + (3R)-3-Hydroxytetradecanoyl-[acyl-carrier protein] <=> UDP-2,3-bis(3-hydroxytetradecanoyl)glucosamine + Acyl-carrier protein (R04550, EC 2.3.1.191). Catalysed by UDP-3-O-[3-hydroxymyristoyl] glucosamine N-acyltransferase: AL573_00515.
4. UDP-2,3-bis(3-hydroxytetradecanoyl)glucosamine <=> Lipid X. UDP-2,3-bis(3-hydroxytetradecanoyl)glucosamine + H2O <=> UMP + Lipid X (R04549, EC 3.6.1.54). Catalysed by UDP-2,3-diacylglucosamine hydrolase: AL573_06480.
5. UDP-2,3-bis(3-hydroxytetradecanoyl)glucosamine + Lipid X <=> Lipid A disaccharide. UDP-2,3-bis(3-hydroxytetradecanoyl)glucosamine + Lipid X <=> UDP + Lipid A disaccharide (R04606, EC 2.4.1.182). Catalysed by lipid-A-disaccharide synthase: AL573_02790.
6. Lipid A disaccharide <=> 2,3,2'3'-Tetrakis(3-hydroxytetradecanoyl)-D-glucosaminyl-1,6-beta-D-glucosamine 1,4'-bisphosphate. ATP + Lipid A disaccharide <=> ADP + 2,3,2'3'-Tetrakis(3-hydroxytetradecanoyl)-D-glucosaminyl-1,6-beta-D-glucosamine 1,4'-bisphosphate (R04657, EC 2.7.1.130). Catalysed by tetraacyldisaccharide 4'-kinase: AL573_06410.
7. 2,3,2'3'-Tetrakis(3-hydroxytetradecanoyl)-D-glucosaminyl-1,6-beta-D-glucosamine 1,4'-bisphosphate <=> 3-Deoxy-D-manno-octulosonyl-lipid IV(A). 2,3,2'3'-Tetrakis(3-hydroxytetradecanoyl)-D-glucosaminyl-1,6-beta-D-glucosamine 1,4'-bisphosphate + CMP-3-deoxy-D-manno-octulosonate <=> 3-Deoxy-D-manno-octulosonyl-lipid IV(A) + CMP (R04658, EC 2.4.99.12). Catalysed by 3-deoxy-D-manno-octulosonic-acid transferase: AL573_01145.
8. 3-Deoxy-D-manno-octulosonyl-lipid IV(A) <=> KDO2-lipid IVA. 3-Deoxy-D-manno-octulosonyl-lipid IV(A) + CMP-3-deoxy-D-manno-octulosonate <=> KDO2-lipid IVA + CMP (R05074, EC 2.4.99.13). Catalysed by 3-deoxy-D-manno-octulosonic-acid transferase: AL573_01145.
9. KDO2-lipid IVA <=> Lauroyl-KDO2-lipid IV(A). Dodecanoyl-[acyl-carrier protein] + KDO2-lipid IVA <=> Lauroyl-KDO2-lipid IV(A) + Acyl-carrier protein (R05146, EC 2.3.1.241). Catalysed by Kdo2-lipid IVA lauroyltransferase/acyltransferase: AL573_06405.
10. Lauroyl-KDO2-lipid IV(A) <=> KDO2-lipid A. Reaction R05075. No gene is listed for this step.

## Lysine biosynthesis, succinyl-DAP pathway, aspartate => lysine (module M00016, partly present)
1. L-Aspartate <=> 4-Phospho-L-aspartate. ATP + L-Aspartate <=> ADP + 4-Phospho-L-aspartate (R00480, EC 2.7.2.4). Catalysed by aspartate kinase: AL573_06720.
2. 4-Phospho-L-aspartate <=> L-Aspartate 4-semialdehyde. L-Aspartate 4-semialdehyde + Orthophosphate + NADP+ <=> 4-Phospho-L-aspartate + NADPH + H+ (R02291, EC 1.2.1.11). Catalysed by aspartate-semialdehyde dehydrogenase: AL573_02745.
3. L-Aspartate 4-semialdehyde <=> (2S,4S)-4-Hydroxy-2,3,4,5-tetrahydrodipicolinate. L-Aspartate 4-semialdehyde + Pyruvate <=> (2S,4S)-4-Hydroxy-2,3,4,5-tetrahydrodipicolinate + H2O (R10147, EC 4.3.3.7). Catalysed by 4-hydroxy-tetrahydrodipicolinate synthase: AL573_03560.
4. (2S,4S)-4-Hydroxy-2,3,4,5-tetrahydrodipicolinate <=> 2,3,4,5-Tetrahydrodipicolinate. 2,3,4,5-Tetrahydrodipicolinate + NAD+ + H2O <=> (2S,4S)-4-Hydroxy-2,3,4,5-tetrahydrodipicolinate + NADH + H+ (R04198, EC 1.17.1.8). Catalysed by 4-hydroxy-tetrahydrodipicolinate reductase: AL573_01455. Alternatively: 2,3,4,5-Tetrahydrodipicolinate + NADP+ + H2O <=> (2S,4S)-4-Hydroxy-2,3,4,5-tetrahydrodipicolinate + NADPH + H+ (R04199, EC 1.17.1.8). Catalysed by 4-hydroxy-tetrahydrodipicolinate reductase: AL573_01455.
5. 2,3,4,5-Tetrahydrodipicolinate <=> N-Succinyl-2-L-amino-6-oxoheptanedioate. Succinyl-CoA + 2,3,4,5-Tetrahydrodipicolinate + H2O <=> CoA + N-Succinyl-2-L-amino-6-oxoheptanedioate (R04365, EC 2.3.1.117). Catalysed by 2,3,4,5-tetrahydropyridine-2,6-dicarboxylate N-succinyltransferase: dapD (AL573_01770).
6. N-Succinyl-2-L-amino-6-oxoheptanedioate <=> N-Succinyl-LL-2,6-diaminoheptanedioate. Reaction R04475. No gene is listed for this step.
7. N-Succinyl-LL-2,6-diaminoheptanedioate <=> LL-2,6-Diaminoheptanedioate. N-Succinyl-LL-2,6-diaminoheptanedioate + H2O <=> Succinate + LL-2,6-Diaminoheptanedioate (R02734, EC 3.5.1.18). Catalysed by succinyl-diaminopimelate desuccinylase: AL573_00330.
8. LL-2,6-Diaminoheptanedioate <=> meso-2,6-Diaminoheptanedioate (R02735, EC 5.1.1.7). Catalysed by diaminopimelate epimerase: AL573_03485.
9. meso-2,6-Diaminoheptanedioate <=> L-Lysine. Reaction R00451. No gene is listed for this step.

## Pimeloyl-ACP biosynthesis, BioC-BioH pathway, malonyl-ACP => pimeloyl-ACP (module M00572, partly present)
1. Malonyl-[acyl-carrier protein] <=> Malonyl-[acp] methyl ester. Reaction R09543. No gene is listed for this step.
2. Malonyl-[acp] methyl ester <=> 3-Ketoglutaryl-[acp] methyl ester. Malonyl-[acp] methyl ester + Malonyl-[acyl-carrier protein] <=> 3-Ketoglutaryl-[acp] methyl ester + CO2 + Acyl-carrier protein (R10115, EC 2.3.1.179). Catalysed by 3-oxoacyl-[acyl-carrier-protein] synthase II: AL573_06830.
3. 3-Ketoglutaryl-[acp] methyl ester <=> 3-Hydroxyglutaryl-[acp] methyl ester. 3-Ketoglutaryl-[acp] methyl ester + NADPH + H+ <=> 3-Hydroxyglutaryl-[acp] methyl ester + NADP+ (R10116, EC 1.1.1.100). Catalysed by 3-oxoacyl-[acyl-carrier protein] reductase: AL573_06820.
